One subsystem of output_orthofinder_from_HS (PaulineGHG/aucomana), a genome-scale metabolic model of an organism or community that the file does not name: 6 reactions and 9 genes.

- 2-phospho-D-glycerate ⇌ H2O + phosphoenolpyruvate in the cytosol. phosphopyruvate hydratase, encoded by ECIAI1_2887.
- H+ + phosphoenolpyruvate + ADP → pyruvate + ATP in the cytosol. pyruvate kinase I, encoded by (ECIAI1_1927) or (ECIAI1_1728).
- 2-phospho-D-glycerate ⇌ 3-phospho-D-glycerate in the cytosol. 2,3-bisphosphoglycerate-dependent phosphoglycerate mutase, encoded by (ECIAI1_3785) or (ECIAI1_0723).
- 3-phospho-D-glycerate + ATP ⇌ 3-phospho-D-glyceroyl phosphate + ADP in the cytosol. phosphoglycerate kinase, encoded by ECIAI1_3046.
- D-glyceraldehyde 3-phosphate + phosphate + NAD+ ⇌ 3-phospho-D-glyceroyl phosphate + NADH + H+ in the cytosol. glyceraldehyde-3-phosphate dehydrogenase (phosphorylating), encoded by (ECIAI1_1411) or (ECIAI1_1843).
- D-glyceraldehyde 3-phosphate ⇌ glycerone phosphate in the cytosol. triosephosphate isomerase, encoded by ECIAI1_4124.

Genes: ECIAI1_2887, ECIAI1_3785, ECIAI1_0723, ECIAI1_1411, ECIAI1_1843, ECIAI1_1927, ECIAI1_1728, ECIAI1_3046, ECIAI1_4124

Subsystem: glycerol degradation to butanol